One subsystem of Genome-scale model of Yarrowia lipolytica W29 (yhong075-sketch/iyali26_gem), a genome-scale metabolic model of Yarrowia lipolytica: 3 reactions and 3 genes.

1. 2-oxoadipate dehydrogenase, EC 1.3.8.6
   NAD + CoA + 2-oxoadipic acid + 2 H+_p+1 => NADH + CO2 + glutaryl-CoA  (mitochondria)
   Genes: COBRAProtein984

2. crotonyl-CoA hydratase, EC 4.2.1.17
   H2O + crotonoyl-CoA <=> (S)-3-hydroxybutanoyl-CoA  (mitochondria)
   Genes: YALI1_B14044g

3. (S)-3-Hydroxybutanoyl-CoA oxidoreductase, EC 1.1.1.35, 1.1.1.211, 1.1.1.178
   NAD + (S)-3-hydroxybutanoyl-CoA => NADH + acetoacetyl-CoA  (mitochondria)
   Genes: YALI1_C12024g

Subsystem: Lysine degradation